blankName (saracardoso/Metabolic_Models): Drug metabolism (part 2 of 4)
Organism: Homo sapiens
572 reactions and 55 genes.

144. 4HATVLACitr
   4-hydroxy-atorvastatin-lactone / para-hydroxy-atorvastatin lactone [endoplasmic reticulum] <=> 4-hydroxy-atorvastatin-lactone / para-hydroxy-atorvastatin lactone [cytosol]

145. 4HATVACIDitr
   4-hydroxy-atorvastatin-acid / para-hydroxy-atorvastatin acid [endoplasmic reticulum] <=> 4-hydroxy-atorvastatin-acid / para-hydroxy-atorvastatin acid [cytosol]

146. conversion of 2-hydroxy-atorvastatin-acid to its lactone form in hepatocytes
   ATP + 2-hydroxy-atorvastatin-acid / ortho-hydroxy-atorvastatin acid => AMP + PPi + 2-hydroxy-atorvastatin-lactone / ortho-hydroxy-atorvastatin lactone  (cytosol)
   Evidence: PMID 11038166, 14531725, 11950779 Closed in the default model.

147. conversion of 2-hydroxy-atorvastatin-lactone to its acid form in hepatocytes, EC 3.1.1.2
   H2O + 2-hydroxy-atorvastatin-lactone / ortho-hydroxy-atorvastatin lactone => H+ + 2-hydroxy-atorvastatin-acid / ortho-hydroxy-atorvastatin acid  (cytosol)
   Genes: PON3
   Evidence: PMID 11038166, 14531725, 11950779 Closed in the default model.

148. efflux of 2-hydroxy-atorvastatin-acid into bile
   ATP [cytosol] + H2O [cytosol] + 2-hydroxy-atorvastatin-acid / ortho-hydroxy-atorvastatin acid [cytosol] => ADP [cytosol] + H+ [cytosol] + Pi [cytosol] + 2-hydroxy-atorvastatin-acid / ortho-hydroxy-atorvastatin acid [extracellular]
   Genes: ABCC2 or ABCB1
   Evidence: PMID 17470524, 16258024 Closed in the default model.

149. efflux of 2-hydroxy-atorvastatin-acid into portal blood
   2-hydroxy-atorvastatin-acid / ortho-hydroxy-atorvastatin acid [cytosol] => 2-hydroxy-atorvastatin-acid / ortho-hydroxy-atorvastatin acid [extracellular]
   Evidence: PMID 14531725, 9804052, 12036392, 18720283 Closed in the default model.

150. 2HATVACIDitr
   2-hydroxy-atorvastatin-acid / ortho-hydroxy-atorvastatin acid [endoplasmic reticulum] <=> 2-hydroxy-atorvastatin-acid / ortho-hydroxy-atorvastatin acid [cytosol]

151. efflux of 2-hydroxy-atorvastatin-lactone into bile
   ATP [cytosol] + H2O [cytosol] + 2-hydroxy-atorvastatin-lactone / ortho-hydroxy-atorvastatin lactone [cytosol] => ADP [cytosol] + H+ [cytosol] + Pi [cytosol] + 2-hydroxy-atorvastatin-lactone / ortho-hydroxy-atorvastatin lactone [extracellular]
   Genes: ABCC2 or ABCB1
   Evidence: PMID 17470524, 16258024 Closed in the default model.

152. uptake of 2-hydroxy-atorvastatin-lactone into hepatocytes
   HCO3- [cytosol] + 2-hydroxy-atorvastatin-lactone / ortho-hydroxy-atorvastatin lactone [extracellular] => HCO3- [extracellular] + 2-hydroxy-atorvastatin-lactone / ortho-hydroxy-atorvastatin lactone [cytosol]
   Genes: SLCO1B1 or SLCO2B1 Closed in the default model.

153. efflux of 2-hydroxy-atorvastatin-lactone into portal blood
   2-hydroxy-atorvastatin-lactone / ortho-hydroxy-atorvastatin lactone [cytosol] => 2-hydroxy-atorvastatin-lactone / ortho-hydroxy-atorvastatin lactone [extracellular]
   Evidence: PMID 14531725, 9804052, 12036392, 18720283 Closed in the default model.

154. RSVitr
   rosuvastatin [cytosol] <=> rosuvastatin [endoplasmic reticulum]

155. demethylation of rosuvastatin in hepatocytes, EC 1.14.13.-
   H+ + NADPH + O2 + 2 SAH + rosuvastatin => H2O2 + NADP+ + 2 SAM + N-desmethyl-rosuvastatin  (endoplasmic reticulum)
   Genes: CYP2C9 or CYP2C19
   Evidence: PMID 14693307, 11256847, 22108655

156. NDERSVitr
   N-desmethyl-rosuvastatin [cytosol] <=> N-desmethyl-rosuvastatin [endoplasmic reticulum]

157. glucuronidation of rosuvastatin in hepatocytes
   2 UDP-glucuronate + rosuvastatin => 2 UDP + rosuvastatin-glucuronide  (endoplasmic reticulum)
   Evidence: PMID 14693307, 11256847, 22108655

158. spontaneous conversion to rosuvastatin-5S-lactone in hepatocytes
   rosuvastatin-glucuronide => 2 glucuronate + rosuvastatin-5S-lactone  (endoplasmic reticulum)
   Evidence: PMID 14693307, 11256847, 22108655, 11950779, 15801541

159. RSVLACitr
   rosuvastatin-5S-lactone [cytosol] <=> rosuvastatin-5S-lactone [endoplasmic reticulum]

160. beta-glucuronidase of rosuvastatin-glucuronide in hepatocytes
   2 H2O + rosuvastatin-glucuronide => 2 glucuronate + 2 H+ + rosuvastatin  (endoplasmic reticulum)
   Evidence: PMID 14693307, 11256847, 22108655, 11950779, 15801541 Closed in the default model.

161. efflux of thiomethyl-sulphoxide-acetaminophen-glucuronide into hepatic vein
   ATP [cytosol] + H2O [cytosol] + thiomethyl-sulphoxide-acetaminophen-glucuronide [cytosol] => ADP [cytosol] + H+ [cytosol] + Pi [cytosol] + thiomethyl-sulphoxide-acetaminophen-glucuronide [extracellular]
   Evidence: PMID 1026559, 11215692 Closed in the default model.

162. 3HPVSCOAitm
   3'-S-hydroxy-pravastatin-CoA [mitochondria] <=> 3'-S-hydroxy-pravastatin-CoA [cytosol]

163. 3HPVSCOAitx
   3'-S-hydroxy-pravastatin-CoA [cytosol] <=> 3'-S-hydroxy-pravastatin-CoA [peroxisome]

164. beta oxidation of 3-S-hydroxy-pravastatin-CoA to tetranor-CoA in hepatocytes, peroxisomes, EC 1.3.3.6, 4.2.1.17, 1.1.1.35, 2.3.1.16
   2 CoA + 2 H2O + 2 NAD+ + O2 + 3'-S-hydroxy-pravastatin-CoA => 2 acetyl-CoA + 2 H+ + 2 H2O2 + 2 NADH + 3'-S-hydroxy-pravastatin-tetranor-CoA  (peroxisome)
   Genes: ACAA1 or EHHADH or HSD17B4 or ACOX1
   Evidence: PMID 1680649

165. 3ISPVSitr
   3-alpha-iso-pravastatin [endoplasmic reticulum] => 3-alpha-iso-pravastatin [cytosol] Closed in the default model.

166. efflux of 3-alpha-iso-pravastatin into bile
   ATP [cytosol] + H2O [cytosol] + 3-alpha-iso-pravastatin [cytosol] => ADP [cytosol] + H+ [cytosol] + Pi [cytosol] + 3-alpha-iso-pravastatin [extracellular]
   Genes: ABCC2 or ABCB11 or ABCG2
   Evidence: PMID 16714062, 17177112 Closed in the default model.

167. uptake of 3-alpha-iso-pravastatin by hepatocytes
   HCO3- [cytosol] + 3-alpha-iso-pravastatin [extracellular] => HCO3- [extracellular] + 3-alpha-iso-pravastatin [cytosol]
   Genes: SLCO1B1 or SLCO2B1
   Evidence: PMID 17177112 Closed in the default model.

168. 3-alpha-iso-pravastatin exit into portal blood
   3-alpha-iso-pravastatin [cytosol] => 3-alpha-iso-pravastatin [extracellular]
   Evidence: PMID 11192473 Closed in the default model.

169. 3OHACMPitr
   3-hydroxy-acetaminophen [cytosol] => 3-hydroxy-acetaminophen [endoplasmic reticulum] Closed in the default model.

170. 5OHFVSGLUitr
   5-hydroxy-fluvastatin-glucuronide [cytosol] => 5-hydroxy-fluvastatin-glucuronide [endoplasmic reticulum] Closed in the default model.

171. 6CSMVitr
   6'-beta-carboxy-simvastatin-lactone form [cytosol] <=> 6'-beta-carboxy-simvastatin-lactone form [endoplasmic reticulum]

172. 6HMSMVitr
   6'-beta-hydroxy-methyl-simvastatin-lactone form [cytosol] <=> 6'-beta-hydroxy-methyl-simvastatin-lactone form [endoplasmic reticulum]

173. 6OHFVSitr
   6-hydroxy-fluvastatin [cytosol] => 6-hydroxy-fluvastatin [endoplasmic reticulum] Closed in the default model.

174. 6OHFVSGLUitr
   6-hydroxy-fluvastatin-glucuronide [cytosol] => 6-hydroxy-fluvastatin-glucuronide [endoplasmic reticulum] Closed in the default model.

175. AM1ACCSitr
   AM1Ac (cyclosporine) [cytosol] => AM1Ac (cyclosporine) [endoplasmic reticulum] Closed in the default model.

176. AM1CGLCitr
   AM1c-glucuronide (cyclosporine) [cytosol] => AM1c-glucuronide (cyclosporine) [endoplasmic reticulum] Closed in the default model.

177. CARIBUPGLU_Sitr
   S-carboxy ibuprofen glucuronide [cytosol] => S-carboxy ibuprofen glucuronide [endoplasmic reticulum] Closed in the default model.

178. CRVSM31itr
   cerivastatin-M31 [cytosol] => cerivastatin-M31 [endoplasmic reticulum] Closed in the default model.

179. DEOXFVSitx
   deoxy-fluvastatin-dinor [cytosol] <=> deoxy-fluvastatin-dinor [peroxisome]

180. DESFVSitr
   N-desisopropyl-fluvastatin [cytosol] => N-desisopropyl-fluvastatin [endoplasmic reticulum] Closed in the default model.

181. EPOXTACitr
   31-O-Desmethyl,19-Hydroxy,37, 39-Epoxy-tacrolimus [cytosol] => 31-O-Desmethyl,19-Hydroxy,37, 39-Epoxy-tacrolimus [endoplasmic reticulum] Closed in the default model.

182. FVSTETitr
   des-isopropyl-dihydro-fluvastatin-tetranor [cytosol] => des-isopropyl-dihydro-fluvastatin-tetranor [endoplasmic reticulum] Closed in the default model.

183. glucuronidation of des-isopropyl-dihydro-fluvastatin-tetranor
   UDP-glucuronate + des-isopropyl-dihydro-fluvastatin-tetranor => H+ + UDP + des-isopropyl-dihydro-fluvastatin-tetranor-glucuronide  (endoplasmic reticulum)
   Evidence: PMID 8104114 Closed in the default model.

184. FVSTETGLUitr
   des-isopropyl-dihydro-fluvastatin-tetranor-glucuronide [cytosol] => des-isopropyl-dihydro-fluvastatin-tetranor-glucuronide [endoplasmic reticulum] Closed in the default model.

185. GLC3MEACPitr
   glucuronide-conjugate of 3-methoxy-acetaminophen [cytosol] => glucuronide-conjugate of 3-methoxy-acetaminophen [endoplasmic reticulum] Closed in the default model.

186. GTACMPitr
   glucuronide-thiomethyl-acetaminophen conjugate [cytosol] => glucuronide-thiomethyl-acetaminophen conjugate [endoplasmic reticulum] Closed in the default model.

187. LSTN1GLUCitr
   Losartan-N1-glucuronide [cytosol] => Losartan-N1-glucuronide [endoplasmic reticulum] Closed in the default model.

188. LSTNM1itr
   Losartan-M1 [cytosol] => Losartan-M1 [endoplasmic reticulum] Closed in the default model.

189. LSTNM2itr
   Losartan-M2 [cytosol] => Losartan-M2 [endoplasmic reticulum] Closed in the default model.

190. LSTNM4itr
   Losartan-M4 (glucuronide derivative) [cytosol] => Losartan-M4 (glucuronide derivative) [endoplasmic reticulum] Closed in the default model.

191. LSTNM5itr
   Losartan-M5 [cytosol] => Losartan-M5 [endoplasmic reticulum] Closed in the default model.

192. PTVSTM3itr
   pitavastatin-M3 [cytosol] <=> pitavastatin-M3 [endoplasmic reticulum]

193. TMDM3itr
   Torasemide-M3 [cytosol] => Torasemide-M3 [endoplasmic reticulum] Closed in the default model.

194. TMDM5itr
   Torasemide-M5 [cytosol] => Torasemide-M5 [endoplasmic reticulum] Closed in the default model.

195. TSACMGLUCitr
   thiomethyl-sulphoxide-acetaminophen-glucuronide [cytosol] => thiomethyl-sulphoxide-acetaminophen-glucuronide [endoplasmic reticulum] Closed in the default model.

196. H2O2itr
   H2O2 [endoplasmic reticulum] => H2O2 [cytosol]
   MetaNetX MNXR98640 Closed in the default model.

197. UDPRIBc
   H2O + NAD+ + UDP-glucuronate => CO2 + NADH + udp-ribose  (cytosol) Closed in the default model.

198. PAPSitr
   PAPS [endoplasmic reticulum] => PAPS [cytosol] Closed in the default model.

199. sulphation of acetaminophen in hepatocytes, EC 2.8.2.1
   PAPS + acetaminophen/paracetamol => H+ + PAP + sulphate-conjugate-acetaminophen  (cytosol)
   Genes: SULT1A1
   Evidence: PMID 2088871, 11535246, 9194521, 11215692 Closed in the default model.

200. efflux of acetaminophen-sulphate into hepatic vein
   ATP [cytosol] + H2O [cytosol] + sulphate-conjugate-acetaminophen [cytosol] => ADP [cytosol] + H+ [cytosol] + Pi [cytosol] + sulphate-conjugate-acetaminophen [extracellular]
   Genes: ABCC3 or ABCC4
   Evidence: PMID 17640958 Closed in the default model.

201. conjugation of cyclosporine with sulphate for excretion in hepatocytes
   PAPS + cyclosporine => H+ + PAP + cyclosporine-sulphate  (cytosol)
   Evidence: PMID 8361996 Closed in the default model.

202. efflux of cyclosporine-sulphate into bile
   ATP [cytosol] + H2O [cytosol] + cyclosporine-sulphate [cytosol] => ADP [cytosol] + H+ [cytosol] + Pi [cytosol] + cyclosporine-sulphate [extracellular]
   Evidence: PMID 8361996, 8595701, 3276417, 1788988 Closed in the default model.

203. efflux of cyclosporine-sulphate into hepatic vein
   cyclosporine-sulphate [cytosol] => cyclosporine-sulphate [extracellular]
   Evidence: PMID 8361996, 8595701, 3276417, 1788988 Closed in the default model.

204. sulphation of thiomethyl-acetaminophen conjugate in hepatocytes
   PAPS + thiomethyl-conjugate-acetaminophen => H+ + PAP + sulphate-conjugate of thiomethyl-acetaminophen  (cytosol)
   Evidence: PMID 1026559 Closed in the default model.

205. efflux of sulphate-thiomethyl-acetaminophen conjugate into hepatic vein
   ATP [cytosol] + H2O [cytosol] + sulphate-conjugate of thiomethyl-acetaminophen [cytosol] => ADP [cytosol] + H+ [cytosol] + Pi [cytosol] + sulphate-conjugate of thiomethyl-acetaminophen [extracellular]
   Evidence: PMID 1026559, 11215692 Closed in the default model.

206. sulphation of thiomethyl-sulphoxide-conjugate of acetaminophen in hepatocytes
   PAPS + thiomethyl-sulphoxide-conjugate-acetaminophen => H+ + PAP + thiomethyl-sulphoxide-acetaminophen-sulphate  (cytosol)
   Evidence: PMID 1026559 Closed in the default model.

207. efflux of thiomethyl-sulphoxide-acetaminophen-sulphate into hepatic vein
   ATP [cytosol] + H2O [cytosol] + thiomethyl-sulphoxide-acetaminophen-sulphate [cytosol] => ADP [cytosol] + H+ [cytosol] + Pi [cytosol] + thiomethyl-sulphoxide-acetaminophen-sulphate [extracellular]
   Evidence: PMID 1026559, 11215692 Closed in the default model.

208. oxidation of tacrolimus in hepatocytes, EC 1.14.13.-, 1.14.14.1
   H+ + NADPH + O2 + Tacrolimus => H2O + NADP+ + 12-HT or M-VI, 12-hydroxy tacrolimus  (endoplasmic reticulum)
   Genes: CYP3A5 or CYP3A4
   Evidence: PMID 16501005, 12190331, 7536652, 1382896, 17965516

209. 12HTACRitr
   12-HT or M-VI, 12-hydroxy tacrolimus [endoplasmic reticulum] <=> 12-HT or M-VI, 12-hydroxy tacrolimus [cytosol]

210. efflux of 12-hydroxy tacrolimus into intestinal lumen by ABC transporter
   ATP [cytosol] + H2O [cytosol] + 12-HT or M-VI, 12-hydroxy tacrolimus [cytosol] => ADP [cytosol] + H+ [cytosol] + Pi [cytosol] + 12-HT or M-VI, 12-hydroxy tacrolimus [extracellular]
   Evidence: PMID 12190331 Closed in the default model.

211. exit of 12-hydroxy tacrolimus into portal blood
   12-HT or M-VI, 12-hydroxy tacrolimus [cytosol] <=> 12-HT or M-VI, 12-hydroxy tacrolimus [extracellular]
   Evidence: PMID 12676880, 8732283, 12676880

212. demethylation of 13-O-desmethyl-tacrolimus to 13,31-O-Didesmethyl-tacrolimus in hepatocytes
   H+ + SAH + 13-O-desmethyl tacrolimus, 13-DMT or M-I => SAM + 13,31-O-Didesmethyl-tacrolimus  (endoplasmic reticulum)
   Evidence: PMID 12190331, 7536652, 17965516 Closed in the default model.

213. 13HTACRitr
   13,31-O-Didesmethyl-tacrolimus [endoplasmic reticulum] => 13,31-O-Didesmethyl-tacrolimus [cytosol] Closed in the default model.

214. efflux of 13,31-O-Didesmethyl-tacrolimus into bile
   ATP [cytosol] + H2O [cytosol] + 13,31-O-Didesmethyl-tacrolimus [cytosol] => ADP [cytosol] + H+ [cytosol] + Pi [cytosol] + 13,31-O-Didesmethyl-tacrolimus [extracellular]
   Evidence: PMID 10348790, 17965516, 12190331, 7534100 Closed in the default model.

215. exit of 13,31-O-Didesmethyl-tacrolimus into hepatic vein
   13,31-O-Didesmethyl-tacrolimus [cytosol] => 13,31-O-Didesmethyl-tacrolimus [extracellular]
   Evidence: PMID 10348790, 17965516, 12190331, 7534100 Closed in the default model.

216. demethylation of 31-O-desmethyl-tacrolimus to 13,31-O-Didesmethyl-tacrolimus in hepatocytes
   H+ + SAH + 31-DMT or M-II, 31-O-desmethyl tacrolimus => SAM + 13,31-O-Didesmethyl-tacrolimus  (endoplasmic reticulum)
   Evidence: PMID 12190331, 7536652, 17965516 Closed in the default model.

217. demthylation of tacrolimus to 13-O-desmethyl tacrolimus in hepatocytes
   H+ + SAH + Tacrolimus => SAM + 13-O-desmethyl tacrolimus, 13-DMT or M-I  (endoplasmic reticulum)
   Evidence: PMID 16501005, 12190331, 7536652, 1382896 Closed in the default model.

218. demthylation of 13-O-desmethyl tacrolimus to 13,15-O-didesmethyl tacrolimus in hepatocytes
   H+ + SAH + 13-O-desmethyl tacrolimus, 13-DMT or M-I => SAM + 13,15-O-didesmethyl tacrolimus  (endoplasmic reticulum)
   Evidence: PMID 16501005, 12190331, 7536652, 1382896 Closed in the default model.

219. 1513TACRitr
   13,15-O-didesmethyl tacrolimus [endoplasmic reticulum] => 13,15-O-didesmethyl tacrolimus [cytosol] Closed in the default model.

220. efflux of 13,15-O-didesmethyl tacrolimus into intestinal lumen by ABC transporter
   ATP [cytosol] + H2O [cytosol] + 13,15-O-didesmethyl tacrolimus [cytosol] => ADP [cytosol] + H+ [cytosol] + Pi [cytosol] + 13,15-O-didesmethyl tacrolimus [extracellular]
   Evidence: PMID 12190331 Closed in the default model.

221. exit of 13,15-O-didesmethyl tacrolimus into portal blood
   13,15-O-didesmethyl tacrolimus [cytosol] => 13,15-O-didesmethyl tacrolimus [extracellular]
   Evidence: PMID 12676880, 8732283, 12676880 Closed in the default model.

222. 13DMTitr
   13-O-desmethyl tacrolimus, 13-DMT or M-I [endoplasmic reticulum] => 13-O-desmethyl tacrolimus, 13-DMT or M-I [cytosol] Closed in the default model.

223. efflux of 13-O-desmethyl tacrolimus into intestinal lumen by ABC transporter
   ATP [cytosol] + H2O [cytosol] + 13-O-desmethyl tacrolimus, 13-DMT or M-I [cytosol] => ADP [cytosol] + H+ [cytosol] + Pi [cytosol] + 13-O-desmethyl tacrolimus, 13-DMT or M-I [extracellular]
   Evidence: PMID 12190331 Closed in the default model.

224. exit of 13-O-desmethyl tacrolimus into portal blood
   13-O-desmethyl tacrolimus, 13-DMT or M-I [cytosol] => 13-O-desmethyl tacrolimus, 13-DMT or M-I [extracellular]
   Evidence: PMID 12676880, 8732283, 12676880 Closed in the default model.

225. oxidation of 4-OH-midazolam to 1,4-Dihydroxy-midazolam in hepatocytes, EC 1.14.13.-, 1.14.14.1
   H+ + NADPH + O2 + 4-OH-midazolam => H2O + NADP+ + 1,4-Dihydroxy-midazolam  (endoplasmic reticulum)
   Genes: CYP3A5 or CYP3A4
   Evidence: PMID 8689807, 3196361, 8185679, 18256203, 17635335

226. 14HMDZitr
   1,4-Dihydroxy-midazolam [endoplasmic reticulum] <=> 1,4-Dihydroxy-midazolam [cytosol]

227. efflux of 1,4-Dihydroxy-midazolam into hepatic vein
   1,4-Dihydroxy-midazolam [cytosol] <=> 1,4-Dihydroxy-midazolam [extracellular]
   Evidence: PMID 18256203, 7199324

228. oxidation of 1-OH-midazolam to 1,4-Dihydroxy-midazolam in hepatocytes, EC 1.14.13.-, 1.14.14.1
   H+ + NADPH + O2 + 1'-OH-midazolam => H2O + NADP+ + 1,4-Dihydroxy-midazolam  (endoplasmic reticulum)
   Genes: CYP3A5 or CYP3A4
   Evidence: PMID 8689807, 3196361, 8185679, 18256203, 17635335

229. demthylation of 15-O-desmethyl tacrolimus to 13,15-O-didesmethyl tacrolimus in hepatocytes
   H+ + SAH + 15-DMT or M-III, 15-O-desmethyl tacrolimus => SAM + 13,15-O-didesmethyl tacrolimus  (endoplasmic reticulum)
   Evidence: PMID 12190331, 7536652, 17965516 Closed in the default model.

230. demethylation of 15-O-desmethyl tacrolimus to 15, 31-O-Didesmethyl-tacrolimus in hepatocytes
   H+ + SAH + 15-DMT or M-III, 15-O-desmethyl tacrolimus => SAM + 15,31-O-Didesmethyl-tacrolimus  (endoplasmic reticulum)
   Evidence: PMID 12190331, 7536652, 17965516 Closed in the default model.

231. 1531TACRitr
   15,31-O-Didesmethyl-tacrolimus [endoplasmic reticulum] => 15,31-O-Didesmethyl-tacrolimus [cytosol] Closed in the default model.

232. efflux of 15, 31-O-Didesmethyl-tacrolimus into bile
   ATP [cytosol] + H2O [cytosol] + 15,31-O-Didesmethyl-tacrolimus [cytosol] => ADP [cytosol] + H+ [cytosol] + Pi [cytosol] + 15,31-O-Didesmethyl-tacrolimus [extracellular]
   Evidence: PMID 10348790, 17965516, 12190331, 7534100 Closed in the default model.

233. exit of 15, 31-O-Didesmethyl-tacrolimus into hepatic vein
   15,31-O-Didesmethyl-tacrolimus [cytosol] => 15,31-O-Didesmethyl-tacrolimus [extracellular]
   Evidence: PMID 10348790, 17965516, 12190331, 7534100 Closed in the default model.

234. demethylation of 31-O-desmethyl tacrolimus to 15, 31-O-Didesmethyl-tacrolimus in hepatocytes
   H+ + SAH + 31-DMT or M-II, 31-O-desmethyl tacrolimus => SAM + 15,31-O-Didesmethyl-tacrolimus  (endoplasmic reticulum)
   Evidence: PMID 12190331, 7536652, 17965516 Closed in the default model.

235. demethylation of tacrolimus to 15-O-desmethyl tacrolimus in hepatocytes
   H+ + SAH + Tacrolimus => SAM + 15-DMT or M-III, 15-O-desmethyl tacrolimus  (endoplasmic reticulum)
   Evidence: PMID 16501005, 12190331, 7536652, 1382896 Closed in the default model.

236. 15DMTitr
   15-DMT or M-III, 15-O-desmethyl tacrolimus [endoplasmic reticulum] => 15-DMT or M-III, 15-O-desmethyl tacrolimus [cytosol] Closed in the default model.

237. efflux of 15-O-desmethyl tacrolimus into intestinal lumen by ABC transporter
   ATP [cytosol] + H2O [cytosol] + 15-DMT or M-III, 15-O-desmethyl tacrolimus [cytosol] => ADP [cytosol] + H+ [cytosol] + Pi [cytosol] + 15-DMT or M-III, 15-O-desmethyl tacrolimus [extracellular]
   Evidence: PMID 12190331 Closed in the default model.

238. exit of 15-O-desmethyl tacrolimus into portal blood
   15-DMT or M-III, 15-O-desmethyl tacrolimus [cytosol] => 15-DMT or M-III, 15-O-desmethyl tacrolimus [extracellular]
   Evidence: PMID 12676880, 8732283, 12676880 Closed in the default model.

239. glucuronidation of 1-OH-midazolam in enterocytes
   UDP-glucuronate + 1'-OH-midazolam => H+ + UDP + 1'-OH-midazolam-glucuronide  (endoplasmic reticulum)
   Genes: UGT2B4 or UGT2B7 or UGT1A4
   Evidence: PMID 17998299 Closed in the default model.

240. 1HMDGLUCitr
   1'-OH-midazolam-glucuronide [endoplasmic reticulum] => 1'-OH-midazolam-glucuronide [cytosol] Closed in the default model.

241. oxidation of midazolam to 1-OH-midazolam in hepatocytes, EC 1.14.13.-, 1.14.14.1
   H+ + NADPH + O2 + Midazolam => H2O + NADP+ + 1'-OH-midazolam  (endoplasmic reticulum)
   Genes: CYP3A5 or CYP3A4
   Evidence: PMID 8689807, 3196361, 8185679, 18256203, 17635335

242. 1OHMDZitr
   1'-OH-midazolam [endoplasmic reticulum] => 1'-OH-midazolam [cytosol] Closed in the default model.

243. efflux of 1-OH-midazolam into portal blood
   1'-OH-midazolam [cytosol] => 1'-OH-midazolam [extracellular]
   Evidence: PMID 17498391 Closed in the default model.

244. glucuronidation of 2-hydroxy-atorvastatin-acid in hepatocytes, EC 2.4.1.17
   UDP-glucuronate + 2-hydroxy-atorvastatin-acid / ortho-hydroxy-atorvastatin acid => UDP + 2-hydroxy-atorvastatin-acyl-glucuronide  (endoplasmic reticulum)
   Genes: UGT1A3 or UGT1A4
   Evidence: PMID 17470524, 16258024 Closed in the default model.

245. 2HATVACIDGLUCitr
   2-hydroxy-atorvastatin-acyl-glucuronide [endoplasmic reticulum] => 2-hydroxy-atorvastatin-acyl-glucuronide [cytosol] Closed in the default model.

246. efflux of 2-hydroxy-atorvastatin-acyl-glucuronide into bile
   ATP [cytosol] + H2O [cytosol] + 2-hydroxy-atorvastatin-acyl-glucuronide [cytosol] => ADP [cytosol] + H+ [cytosol] + Pi [cytosol] + 2-hydroxy-atorvastatin-acyl-glucuronide [extracellular]
   Genes: ABCC2 or ABCB1
   Evidence: PMID 17470524, 16258024 Closed in the default model.

247. oxidation of atorvastatin acid to 2-hydroxy-atorvastatin-acid in hepatocytes, EC 1.14.13.-, 1.14.14.1
   H+ + NADPH + O2 + atorvastatin-acid => H2O + NADP+ + 2-hydroxy-atorvastatin-acid / ortho-hydroxy-atorvastatin acid  (endoplasmic reticulum)
   Genes: CYP3A5 or CYP2C8 or CYP3A4
   Evidence: PMID 14531725, 9804052, 12036392, 15998357, 16388406, 18720283

248. glucuronidation of 2-hydroxy-atorvastatin-lactone in hepatocytes, EC 2.4.1.17
   UDP-glucuronate + 2-hydroxy-atorvastatin-lactone / ortho-hydroxy-atorvastatin lactone => H+ + UDP + 2-hydroxy-atorvastatin-lactone-glucuronide  (endoplasmic reticulum)
   Genes: UGT1A3 or UGT1A4
   Evidence: PMID 17470524, 16258024

249. 2HATVLACGLUCitr
   2-hydroxy-atorvastatin-lactone-glucuronide [endoplasmic reticulum] <=> 2-hydroxy-atorvastatin-lactone-glucuronide [cytosol]

250. efflux of 2-hydroxy-atorvastatin-lactone-glucuronide into bile
   ATP [cytosol] + H2O [cytosol] + 2-hydroxy-atorvastatin-lactone-glucuronide [cytosol] => ADP [cytosol] + H+ [cytosol] + Pi [cytosol] + 2-hydroxy-atorvastatin-lactone-glucuronide [extracellular]
   Genes: ABCC2 or ABCB1
   Evidence: PMID 17470524, 16258024

251. oxidation of atorvastatin lactone to 2-hydroxy-atorvastatin-lactone in hepatocytes, EC 1.14.13.-, 1.14.14.1
   H+ + NADPH + O2 + atorvastatin-lactone => H2O + NADP+ + 2-hydroxy-atorvastatin-lactone / ortho-hydroxy-atorvastatin lactone  (endoplasmic reticulum)
   Genes: CYP3A5 or CYP3A4
   Evidence: PMID 14531725, 9804052, 12036392, 15998357, 16388406, 18720283

252. demethylation of tacrolimus to 31-O-desmethyl tacrolimus in hepatocytes
   H+ + SAH + Tacrolimus => SAM + 31-DMT or M-II, 31-O-desmethyl tacrolimus  (endoplasmic reticulum)
   Evidence: PMID 16501005, 12190331, 7536652, 1382896 Closed in the default model.

253. 31DMTitr
   31-DMT or M-II, 31-O-desmethyl tacrolimus [endoplasmic reticulum] => 31-DMT or M-II, 31-O-desmethyl tacrolimus [cytosol] Closed in the default model.

254. efflux of 31-O-desmethyl tacrolimus into intestinal lumen by ABC transporter
   ATP [cytosol] + H2O [cytosol] + 31-DMT or M-II, 31-O-desmethyl tacrolimus [cytosol] => ADP [cytosol] + H+ [cytosol] + Pi [cytosol] + 31-DMT or M-II, 31-O-desmethyl tacrolimus [extracellular]
   Evidence: PMID 12190331 Closed in the default model.

255. exit of 31-O-desmethyl tacrolimus into portal blood
   31-DMT or M-II, 31-O-desmethyl tacrolimus [cytosol] => 31-DMT or M-II, 31-O-desmethyl tacrolimus [extracellular]
   Evidence: PMID 12676880, 8732283, 12676880 Closed in the default model.

256. conversion of pravastatin to 3-alpha-5-beta-dihydroxy pravastatin in entercoytes, EC 1.14.13.-
   H+ + 2 NADPH + 2 O2 + pravastatin => 2 H2O + 2 NADP+ + 3'-alpha,5'beta-dihydroxy-pravastatin / 3'-alpha5'beta6'beta-trihydroxy pravastatin  (endoplasmic reticulum)
   Genes: CYP3A4
   Evidence: PMID 9929499, 1680649, 9804052, 11192473 Closed in the default model.

257. 35DHPVSitr
   3'-alpha,5'beta-dihydroxy-pravastatin / 3'-alpha5'beta6'beta-trihydroxy pravastatin [endoplasmic reticulum] => 3'-alpha,5'beta-dihydroxy-pravastatin / 3'-alpha5'beta6'beta-trihydroxy pravastatin [cytosol] Closed in the default model.

258. 3-alpha-5-beta-dihydroxy pravastatin exit into portal blood
   3'-alpha,5'beta-dihydroxy-pravastatin / 3'-alpha5'beta6'beta-trihydroxy pravastatin [cytosol] => 3'-alpha,5'beta-dihydroxy-pravastatin / 3'-alpha5'beta6'beta-trihydroxy pravastatin [extracellular]
   Evidence: PMID 11192473 Closed in the default model.

259. uptake of 3-alpha-5-beta-dihydroxy pravastatin by hepatocytes
   HCO3- [cytosol] + 3'-alpha,5'beta-dihydroxy-pravastatin / 3'-alpha5'beta6'beta-trihydroxy pravastatin [extracellular] => HCO3- [extracellular] + 3'-alpha,5'beta-dihydroxy-pravastatin / 3'-alpha5'beta6'beta-trihydroxy pravastatin [cytosol]
   Genes: SLCO1B1 or SLCO2B1
   Evidence: PMID 17177112 Closed in the default model.

260. formation of 3,5-dihydrodoil simvastatin, EC 1.14.13.-, 1.14.14.1
   H+ + NADPH + O2 + simvastatin lactone form => NADP+ + 3',5'-dihydrodiol-simvastatin-lactone form  (endoplasmic reticulum)
   Genes: CYP2D6 or CYP3A5 or CYP2C8 or CYP3A4
   Evidence: PMID 9321523

261. 35DSMVitr
   3',5'-dihydrodiol-simvastatin-lactone form [endoplasmic reticulum] <=> 3',5'-dihydrodiol-simvastatin-lactone form [cytosol]

262. efflux of 3,5-dihydrodiol-simvastatin-lactone form into bile
   ATP [cytosol] + H2O [cytosol] + 3',5'-dihydrodiol-simvastatin-lactone form [cytosol] => ADP [cytosol] + H+ [cytosol] + Pi [cytosol] + 3',5'-dihydrodiol-simvastatin-lactone form [extracellular]

263. conversion of 3-hydroxy-lovastatin lactone to acid form, EC 3.1.1.2
   H2O + 3''-hydroxy-lovastatin lactone form => H+ + 3''-hydroxy-lovastatin acid form  (cytosol)
   Genes: PON3
   Evidence: PMID 1929403

264. release of 3-hydroxy-lovastatin acid form into bile
   ATP [cytosol] + H2O [cytosol] + 3''-hydroxy-lovastatin acid form [cytosol] => ADP [cytosol] + H+ [cytosol] + Pi [cytosol] + 3''-hydroxy-lovastatin acid form [extracellular]
   Evidence: PMID 1929403

265. oxidation of pravastatin to 3-hydroxy pravastatin in hepatocytes, EC 1.14.13.-, 1.14.13.30
   H+ + NADPH + O2 + pravastatin => H2O + NADP+ + 3'-S-hydroxy-pravastatin  (endoplasmic reticulum)
   Genes: CYP3A4 or CYP4F2 or CYP4F3
   Evidence: PMID 9929499, 1680649, 9804052, 11192473 Closed in the default model.

266. 3HPVSitr
   3'-S-hydroxy-pravastatin [endoplasmic reticulum] => 3'-S-hydroxy-pravastatin [cytosol] Closed in the default model.

267. efflux of 3-S-hydroxy-pravastatin into bile
   ATP [cytosol] + H2O [cytosol] + 3'-S-hydroxy-pravastatin [cytosol] => ADP [cytosol] + H+ [cytosol] + Pi [cytosol] + 3'-S-hydroxy-pravastatin [extracellular]
   Genes: ABCC2 or ABCB11 or ABCG2
   Evidence: PMID 16714062, 17177112 Closed in the default model.

268. 3-hydroxy pravastatin exit into portal blood
   3'-S-hydroxy-pravastatin [cytosol] <=> 3'-S-hydroxy-pravastatin [extracellular]
   Evidence: PMID 11192473

269. uptake of 3-hydroxy pravastatin by hepatocytes
   HCO3- [cytosol] + 3'-S-hydroxy-pravastatin [extracellular] => HCO3- [extracellular] + 3'-S-hydroxy-pravastatin [cytosol]
   Genes: SLCO1B1 or SLCO2B1
   Evidence: PMID 17177112 Closed in the default model.

270. 3HPVSCOAhc
   ATP + CoA + 3'-S-hydroxy-pravastatin => AMP + PPi + 3'-S-hydroxy-pravastatin-CoA  (cytosol)

271. conversion of 3-hydroxy simvastatin lactone to acid form, EC 3.1.1.2
   H2O + 3'-hydroxy-simvastatin-lactone form => H+ + 3'-hydroxy-simvastatin-acid form  (cytosol)
   Genes: PON3
   Evidence: PMID 1976071, 9321523

272. efflux of 3-hydroxy-simvastatin-acid form into bile
   ATP [cytosol] + H2O [cytosol] + 3'-hydroxy-simvastatin-acid form [cytosol] => ADP [cytosol] + H+ [cytosol] + Pi [cytosol] + 3'-hydroxy-simvastatin-acid form [extracellular]

273. acid catalyzed rearrangement of 6-beta-hydroxy-simvastatin to 3-hydroxy simvastatin, EC 1.14.13.-, 1.14.14.1
   6'-beta-hydroxy simvastatin lactone => 3'-hydroxy-simvastatin-lactone form  (endoplasmic reticulum)
   Genes: CYP2D6 or CYP3A5 or CYP2C8 or CYP3A4
   Evidence: PMID 9321523, 9804052, 1976071, 1971563, 15998357, 9217719, 16388406

274. 3HSMVitr
   3'-hydroxy-simvastatin-lactone form [endoplasmic reticulum] <=> 3'-hydroxy-simvastatin-lactone form [cytosol]

275. isomerization of pravastatin to 3-alpha-iso-pravastatin in hepatocytes
   pravastatin => 3-alpha-iso-pravastatin  (cytosol)
   Evidence: PMID 9929499, 1680649, 11192473, 9804052 Closed in the default model.

276. oxidation of acetaminophen to 3-OH-acetaminophen in hepatocytes, EC 1.14.13.-
   H+ + NADPH + O2 + acetaminophen/paracetamol => H2O + NADP+ + 3-hydroxy-acetaminophen  (endoplasmic reticulum)
   Genes: CYP2E1 or CYP2A6
   Evidence: PMID 11095574 Closed in the default model.

277. excretion of 4-beta-OH-gliclazide into bile
   ATP [cytosol] + H2O [cytosol] + 4-beta-OH-gliclazide [cytosol] => ADP [cytosol] + H+ [cytosol] + Pi [cytosol] + 4-beta-OH-gliclazide [extracellular]
   Evidence: PMID 1794262 Closed in the default model.

278. oxidation of gliclazide to 4-beta-OH-gliclazide in hepatocytes
   H+ + NADPH + O2 + Gliclazide => H2O + NADP+ + 4-beta-OH-gliclazide  (endoplasmic reticulum)
   Evidence: PMID 18204476, 1794262, 17517049, 8825191, 3984386 Closed in the default model.

279. 4BHGLZitr
   4-beta-OH-gliclazide [endoplasmic reticulum] => 4-beta-OH-gliclazide [cytosol] Closed in the default model.

280. excretion of 4-beta-OH-gliclazide into hepatic vein
   4-beta-OH-gliclazide [cytosol] => 4-beta-OH-gliclazide [extracellular]
   Evidence: PMID 8825191 Closed in the default model.

281. oxidation of atorvastatin acid to 4-hydroxy-atorvastatin-acid in hepatocytes, EC 1.14.13.-, 1.14.14.1
   H+ + NADPH + O2 + atorvastatin-acid => H2O + NADP+ + 4-hydroxy-atorvastatin-acid / para-hydroxy-atorvastatin acid  (endoplasmic reticulum)
   Genes: CYP3A5 or CYP2C8 or CYP3A4
   Evidence: PMID 14531725, 9804052, 12036392, 15998357, 16388406, 18720283

282. oxidation of atorvastatin lactone to 4-hydroxy-atorvastatin-lactone in hepatocytes, EC 1.14.13.-, 1.14.14.1
   H+ + NADPH + O2 + atorvastatin-lactone => H2O + NADP+ + 4-hydroxy-atorvastatin-lactone / para-hydroxy-atorvastatin lactone  (endoplasmic reticulum)
   Genes: CYP3A5 or CYP3A4
   Evidence: PMID 14531725, 9804052, 12036392, 15998357, 16388406, 18720283

283. efflux of 4-OH-midazolam-glucuronide into hepatic vein
   4-OH-midazolam-glucuronide [cytosol] => 4-OH-midazolam-glucuronide [extracellular]
   Evidence: PMID 18256203, 7199324 Closed in the default model.

284. glucuronidation of 4-OH-midazolam in enterocytes
   UDP-glucuronate + 4-OH-midazolam => H+ + UDP + 4-OH-midazolam-glucuronide  (endoplasmic reticulum)
   Genes: UGT2B4 or UGT2B7 or UGT1A4
   Evidence: PMID 8689807, 3196361, 8185679, 18256203, 17998299 Closed in the default model.